adenine and adenosine salvage I in an organism or community that the file does not name
Subsystem of CAG-269_sp944387495 (ParkinsonLab/Chicken_microbiome), a genome-scale metabolic model of an organism or community that the file does not name. It holds 3 reactions and 1 gene.

- Phosphate + Deoxyguanosine ⇌ deoxyribose-1-phosphate + Guanine in the cytosol. Deoxyguanosine:orthophosphate ribosyltransferase (EC 2.4.2.2, 2.4.2.4), encoded by k141_460_5234_3948. KEGG R01969; MetaNetX MNXR103346.
- Phosphate + Deoxyuridine ⇌ Uracil + deoxyribose-1-phosphate in the cytosol. deoxyuridine:orthophosphate 2-deoxy-D-ribosyltransferase (EC 2.4.2.2, 2.4.2.4), encoded by k141_460_5234_3948. KEGG R02484; MetaNetX MNXR97818.
- Phosphate + Deoxyinosine ⇌ deoxyribose-1-phosphate + HYXN in the cytosol. Deoxyinosine:orthophosphate ribosyltransferase (EC 2.4.2.2, 2.4.2.4), encoded by k141_460_5234_3948. KEGG R02748; MetaNetX MNXR103348.